One subsystem of SRR9205720.asm1 (Gibbons-Lab/2021_microbiome_course_data), a genome-scale metabolic model of an organism or community that the file does not name: 6 reactions and 8 genes.
The model file names no subsystems; reactions are grouped by the subsystem or pathway that their identifiers have in BiGG, VMH, KEGG or MetaCyc, so a group may be only a fragment of its pathway.

1. Acyl-CoA dehydrogenase (butanoyl-CoA), EC 1.3.1.44, 1.3.1.9, 1.3.99.2
   Crotonoyl-CoA + H+ + NADH → Butanoyl-CoA + NAD+  (cytosol)
   Genes: k141_101_24
   KEGG R01171; MetaNetX MNXR95305

2. Acyl-CoA dehydrogenase (hexanoyl-CoA), EC 1.3.1.44
   H+ + Trans-Hex-2-enoyl-CoA + NADH ⇌ Hexanoyl-CoA (n-C6:0CoA) + NAD+  (cytosol)
   Genes: k141_101_24
   MetaNetX MNXR95308

3. Acyl-CoA dehydrogenase (octanoyl-CoA), EC 1.3.99.3
   NAD+ + Octanoyl-CoA (n-C8:0CoA) ⇌ H+ + NADH + Trans-Oct-2-enoyl-CoA  (cytosol)
   Genes: k141_101_24
   MetaNetX MNXR95310

4. Fatty acid  CoA ligase  tetradecanoate
   ATP + CoA + Tetradecanoate (n-C14:0) → AMP + Diphosphate + Tetradecanoyl-CoA (n-C14:0CoA)  (cytosol)
   Genes: k141_103_352 or k141_45_6 or k141_4_289 or k141_4_366 or k141_62_176 or k141_93_171
   MetaNetX MNXR99145

5. Acyl-CoA dehydrogenase (tetradecanoyl-CoA), EC 1.3.99.3
   NAD+ + Tetradecanoyl-CoA (n-C14:0CoA) ⇌ H+ + NADH + Trans-Tetradec-2-enoyl-CoA  (cytosol)
   Genes: k141_101_24
   MetaNetX MNXR95315

6. HBCH
   (S)-3-Hydroxybutanoyl-CoA + 4 H+ → Crotonyl-CoA + H2O  (cytosol)
   Genes: k141_13_39

Subsystem: Fatty Acid Degradation